A KEGG organism pathway
Organism: Mesoterricola sediminis (Prokaryotes > Bacteria > Acidobacteriota > Mesoterricola)
The steps and any description are KEGG's general ones. This genome's genes are matched to them by orthology.

[Reaction sequence 1]
1) Pyruvate => (S)-2-Acetolactate. (S)-2-Acetolactate + CO2 <=> 2 Pyruvate (R00226, EC 2.2.1.6). Catalysed by acetolactate synthase I/II/III large subunit: METESE_01920, ilvB (METESE_34670); acetolactate synthase I/III small subunit: METESE_34680.
2) (S)-2-Acetolactate <=> 3-Hydroxy-3-methyl-2-oxobutanoic acid (R05071, EC 1.1.1.86). Catalysed by ketol-acid reductoisomerase: ilvC (METESE_34690).
3) 3-Hydroxy-3-methyl-2-oxobutanoic acid => (R)-2,3-Dihydroxy-3-methylbutanoate. (R)-2,3-Dihydroxy-3-methylbutanoate + NADP+ <=> 3-Hydroxy-3-methyl-2-oxobutanoic acid + NADPH + H+ (R04440, EC 1.1.1.86). Catalysed by ketol-acid reductoisomerase: ilvC.
  Alternative to steps 2-3: (S)-2-Acetolactate => (R)-2,3-Dihydroxy-3-methylbutanoate. (R)-2,3-Dihydroxy-3-methylbutanoate + NADP+ <=> (S)-2-Acetolactate + NADPH + H+ (R04439, EC 1.1.1.86). Catalysed by ketol-acid reductoisomerase: ilvC.
4) (R)-2,3-Dihydroxy-3-methylbutanoate => 3-Methyl-2-oxobutanoic acid. (R)-2,3-Dihydroxy-3-methylbutanoate <=> 3-Methyl-2-oxobutanoic acid + H2O (R04441, EC 4.2.1.9). Catalysed by dihydroxy-acid dehydratase: ilvD (METESE_34740).
5) 3-Methyl-2-oxobutanoic acid <=> L-Valine. L-Valine + 2-Oxoglutarate <=> 3-Methyl-2-oxobutanoic acid + L-Glutamate (R01214, EC 2.6.1.42). Catalysed by branched-chain amino acid aminotransferase: ilvE (METESE_01390).
6) New starting compound: 2-Oxobutanoate => (S)-2-Aceto-2-hydroxybutanoate. Pyruvate + 2-Oxobutanoate <=> (S)-2-Aceto-2-hydroxybutanoate + CO2 (R08648, EC 2.2.1.6). Catalysed by acetolactate synthase I/II/III large subunit: METESE_01920, ilvB; acetolactate synthase I/III small subunit: METESE_34680.
7) (S)-2-Aceto-2-hydroxybutanoate <=> (R)-3-Hydroxy-3-methyl-2-oxopentanoate (R05069, EC 1.1.1.86). Catalysed by ketol-acid reductoisomerase: ilvC.
8) (R)-3-Hydroxy-3-methyl-2-oxopentanoate => (R)-2,3-Dihydroxy-3-methylpentanoate. (R)-2,3-Dihydroxy-3-methylpentanoate + NADP+ <=> (R)-3-Hydroxy-3-methyl-2-oxopentanoate + NADPH + H+ (R05068, EC 1.1.1.86). Catalysed by ketol-acid reductoisomerase: ilvC.
9) (R)-2,3-Dihydroxy-3-methylpentanoate => (S)-3-Methyl-2-oxopentanoic acid. (R)-2,3-Dihydroxy-3-methylpentanoate <=> (S)-3-Methyl-2-oxopentanoic acid + H2O (R05070, EC 4.2.1.9). Catalysed by dihydroxy-acid dehydratase: ilvD.
10) (S)-3-Methyl-2-oxopentanoic acid <=> L-Isoleucine. L-Isoleucine + 2-Oxoglutarate <=> (S)-3-Methyl-2-oxopentanoic acid + L-Glutamate (R02199, EC 2.6.1.42). Catalysed by branched-chain amino acid aminotransferase: ilvE.

[Reaction sequence 2]
1) L-Aspartate => 4-Phospho-L-aspartate. ATP + L-Aspartate <=> ADP + 4-Phospho-L-aspartate (R00480, EC 2.7.2.4). Catalysed by aspartate kinase: METESE_02180, lysC (METESE_07490); bifunctional aspartokinase / homoserine dehydrogenase 1: thrA (METESE_20820).
2) 4-Phospho-L-aspartate => L-Aspartate 4-semialdehyde. L-Aspartate 4-semialdehyde + Orthophosphate + NADP+ <=> 4-Phospho-L-aspartate + NADPH + H+ (R02291, EC 1.2.1.11). Catalysed by aspartate-semialdehyde dehydrogenase: METESE_07420.
3) L-Aspartate 4-semialdehyde => (2S,4S)-4-Hydroxy-2,3,4,5-tetrahydrodipicolinate. L-Aspartate 4-semialdehyde + Pyruvate <=> (2S,4S)-4-Hydroxy-2,3,4,5-tetrahydrodipicolinate + H2O (R10147, EC 4.3.3.7). Catalysed by 4-hydroxy-tetrahydrodipicolinate synthase: dapA (METESE_07470).
4) (2S,4S)-4-Hydroxy-2,3,4,5-tetrahydrodipicolinate => 2,3,4,5-Tetrahydrodipicolinate. 2,3,4,5-Tetrahydrodipicolinate + NAD+ + H2O <=> (2S,4S)-4-Hydroxy-2,3,4,5-tetrahydrodipicolinate + NADH + H+ (R04198, EC 1.17.1.8). Catalysed by 4-hydroxy-tetrahydrodipicolinate reductase: dapB (METESE_07480). Alternatively: 2,3,4,5-Tetrahydrodipicolinate + NADP+ + H2O <=> (2S,4S)-4-Hydroxy-2,3,4,5-tetrahydrodipicolinate + NADPH + H+ (R04199, EC 1.17.1.8). Catalysed by 4-hydroxy-tetrahydrodipicolinate reductase: dapB.
5) 2,3,4,5-Tetrahydrodipicolinate => N-Succinyl-2-L-amino-6-oxoheptanedioate. Succinyl-CoA + 2,3,4,5-Tetrahydrodipicolinate + H2O <=> CoA + N-Succinyl-2-L-amino-6-oxoheptanedioate (R04365, EC 2.3.1.117). Catalysed by 2,3,4,5-tetrahydropyridine-2,6-dicarboxylate N-succinyltransferase: dapD (METESE_07460).
6) N-Succinyl-2-L-amino-6-oxoheptanedioate => N-Succinyl-LL-2,6-diaminoheptanedioate. N-Succinyl-LL-2,6-diaminoheptanedioate + 2-Oxoglutarate <=> N-Succinyl-2-L-amino-6-oxoheptanedioate + L-Glutamate (R04475, EC 2.6.1.17). Catalysed by acetylornithine/N-succinyldiaminopimelate aminotransferase: argD (METESE_28890).
7) N-Succinyl-LL-2,6-diaminoheptanedioate => LL-2,6-Diaminoheptanedioate. N-Succinyl-LL-2,6-diaminoheptanedioate + H2O <=> Succinate + LL-2,6-Diaminoheptanedioate (R02734, EC 3.5.1.18). Catalysed by succinyl-diaminopimelate desuccinylase: argE (METESE_07430).
8) LL-2,6-Diaminoheptanedioate <=> meso-2,6-Diaminoheptanedioate (R02735, EC 5.1.1.7). Catalysed by diaminopimelate epimerase: dapF (METESE_37870).
9) meso-2,6-Diaminoheptanedioate => L-Lysine. meso-2,6-Diaminoheptanedioate <=> L-Lysine + CO2 (R00451, EC 4.1.1.20). Catalysed by diaminopimelate decarboxylase: lysA (METESE_07440), METESE_28600.

[Reaction sequence 3]
1) Glycerone phosphate <=> D-Glyceraldehyde 3-phosphate. D-Glyceraldehyde 3-phosphate <=> Glycerone phosphate (R01015, EC 5.3.1.1). Catalysed by triosephosphate isomerase (TIM): tpi (METESE_16050).
2) D-Glyceraldehyde 3-phosphate <=> 3-Phospho-D-glyceroyl phosphate. D-Glyceraldehyde 3-phosphate + Orthophosphate + NAD+ <=> 3-Phospho-D-glyceroyl phosphate + NADH + H+ (R01061, EC 1.2.1.12). Catalysed by glyceraldehyde 3-phosphate dehydrogenase (phosphorylating): gap (METESE_15510), gapA_1 (METESE_15520), gapA_2 (METESE_15530).
3) 3-Phospho-D-glyceroyl phosphate <=> 3-Phospho-D-glycerate. ATP + 3-Phospho-D-glycerate <=> ADP + 3-Phospho-D-glyceroyl phosphate (R01512, EC 2.7.2.3). Catalysed by phosphoglycerate kinase: METESE_16060.
4) 3-Phospho-D-glycerate <=> 2-Phospho-D-glycerate. 2-Phospho-D-glycerate <=> 3-Phospho-D-glycerate (R01518, EC 5.4.2.12). Catalysed by 2,3-bisphosphoglycerate-independent phosphoglycerate mutase: gpmI (METESE_32790).
5) 2-Phospho-D-glycerate <=> Phosphoenolpyruvate. 2-Phospho-D-glycerate <=> Phosphoenolpyruvate + H2O (R00658, EC 4.2.1.11). Catalysed by enolase 1/2/3: eno (METESE_37850).
6) Phosphoenolpyruvate => Pyruvate. ATP + Pyruvate <=> ADP + Phosphoenolpyruvate (R00200, EC 2.7.1.40). Catalysed by pyruvate kinase: METESE_15550.

[Reaction sequence 4]
1) L-Aspartate => 4-Phospho-L-aspartate. Reaction R00480 (METESE_02180, lysC, thrA), as in step 1 of reaction sequence 2.
2) 4-Phospho-L-aspartate => L-Aspartate 4-semialdehyde. Reaction R02291 (METESE_07420), as in step 2 of reaction sequence 2.
3) L-Aspartate 4-semialdehyde => L-Homoserine. L-Homoserine + NAD+ <=> L-Aspartate 4-semialdehyde + NADH + H+ (R01773, EC 1.1.1.3). Catalysed by bifunctional aspartokinase / homoserine dehydrogenase 1: thrA. Alternatively: L-Homoserine + NADP+ <=> L-Aspartate 4-semialdehyde + NADPH + H+ (R01775, EC 1.1.1.3). Catalysed by bifunctional aspartokinase / homoserine dehydrogenase 1: thrA.
4) L-Homoserine => O-Phospho-L-homoserine. ATP + L-Homoserine <=> ADP + O-Phospho-L-homoserine (R01771, EC 2.7.1.39). Catalysed by homoserine kinase: thrB (METESE_20810).
5) O-Phospho-L-homoserine => L-Threonine. O-Phospho-L-homoserine + H2O <=> L-Threonine + Orthophosphate (R01466, EC 4.2.3.1). Catalysed by threonine synthase: thrC (METESE_20800), METESE_37360.

[Reaction sequence 5]
1) D-Fructose 6-phosphate + D-Glyceraldehyde 3-phosphate <=> D-Erythrose 4-phosphate + D-Xylulose 5-phosphate (R01067, EC 2.2.1.1). Catalysed by transketolase: tkt (METESE_07130).
2) D-Erythrose 4-phosphate + D-Fructose 6-phosphate <=> Sedoheptulose 7-phosphate + D-Glyceraldehyde 3-phosphate. Sedoheptulose 7-phosphate + D-Glyceraldehyde 3-phosphate <=> D-Erythrose 4-phosphate + D-Fructose 6-phosphate (R08575, EC 2.2.1.2). Catalysed by transaldolase: tal (METESE_37190).
3) Sedoheptulose 7-phosphate + D-Glyceraldehyde 3-phosphate <=> D-Ribose 5-phosphate + D-Xylulose 5-phosphate (R01641, EC 2.2.1.1). Catalysed by transketolase: tkt.
4) D-Xylulose 5-phosphate <=> D-Ribulose 5-phosphate. D-Ribulose 5-phosphate <=> D-Xylulose 5-phosphate (R01529, EC 5.1.3.1). Catalysed by ribulose-phosphate 3-epimerase: rpe (METESE_20280).
5) D-Ribulose 5-phosphate <=> D-Ribose 5-phosphate. D-Ribose 5-phosphate <=> D-Ribulose 5-phosphate (R01056, EC 5.3.1.6). Catalysed by ribose 5-phosphate isomerase B: rpiB (METESE_37560).

[Reaction sequence 6]
1) Oxaloacetate + Acetyl-CoA => Citrate. Citrate + CoA <=> Acetyl-CoA + H2O + Oxaloacetate (R00351, EC 2.3.3.1). Catalysed by citrate synthase: gltA (METESE_10640).
2) Citrate => Isocitrate. Citrate <=> cis-Aconitate + H2O (R01325, EC 4.2.1.3). Catalysed by aconitate hydratase 2 / 2-methylisocitrate dehydratase: acnB (METESE_10860). Then: Isocitrate <=> cis-Aconitate + H2O (R01900, EC 4.2.1.3). Catalysed by aconitate hydratase 2 / 2-methylisocitrate dehydratase: acnB. Alternatively: Citrate <=> Isocitrate (R01324, EC 4.2.1.3). Catalysed by aconitate hydratase 2 / 2-methylisocitrate dehydratase: acnB.
3) Isocitrate => 2-Oxoglutarate. Isocitrate + NADP+ <=> Oxalosuccinate + NADPH + H+ (R01899, EC 1.1.1.42). Catalysed by isocitrate dehydrogenase: icd (METESE_18250). Then: Oxalosuccinate <=> 2-Oxoglutarate + CO2 (R00268, EC 1.1.1.42). Catalysed by isocitrate dehydrogenase: icd. Alternatively: Isocitrate + NADP+ <=> 2-Oxoglutarate + CO2 + NADPH + H+ (R00267, EC 1.1.1.42). Catalysed by isocitrate dehydrogenase: icd. Alternatively: Isocitrate + NAD+ <=> 2-Oxoglutarate + CO2 + NADH + H+ (R00709, EC 1.1.1.41). Catalysed by isocitrate dehydrogenase (NAD+): METESE_02250.

[Reaction sequence 7]
1) L-Glutamate => L-Glutamyl 5-phosphate. ATP + L-Glutamate <=> ADP + L-Glutamyl 5-phosphate (R00239, EC 2.7.2.11). Catalysed by glutamate 5-kinase: METESE_31430.
2) L-Glutamyl 5-phosphate => L-Glutamate 5-semialdehyde. L-Glutamate 5-semialdehyde + Orthophosphate + NADP+ <=> L-Glutamyl 5-phosphate + NADPH + H+ (R03313, EC 1.2.1.41). Catalysed by glutamate-5-semialdehyde dehydrogenase: proA (METESE_31440).
3) L-Glutamate 5-semialdehyde => (S)-1-Pyrroline-5-carboxylate. L-Glutamate 5-semialdehyde <=> (S)-1-Pyrroline-5-carboxylate + H2O (R03314). Non-enzymatic.
4) (S)-1-Pyrroline-5-carboxylate => L-Proline. L-Proline + NADP+ <=> (S)-1-Pyrroline-5-carboxylate + NADPH + H+ (R01251, EC 1.5.1.2). Catalysed by pyrroline-5-carboxylate reductase: proC (METESE_35490).

[Reaction sequence 8]
1) Carbamoyl phosphate + L-Ornithine => L-Citrulline. Carbamoyl phosphate + L-Ornithine <=> Orthophosphate + L-Citrulline (R01398, EC 2.1.3.3). Catalysed by ornithine carbamoyltransferase: argF (METESE_37960).
2) L-Citrulline + L-Aspartate => N-(L-Arginino)succinate. ATP + L-Citrulline + L-Aspartate <=> AMP + Diphosphate + N-(L-Arginino)succinate (R01954, EC 6.3.4.5). Catalysed by argininosuccinate synthase: argG (METESE_28840).
3) N-(L-Arginino)succinate => L-Arginine + Fumarate. N-(L-Arginino)succinate <=> Fumarate + L-Arginine (R01086, EC 4.3.2.1). Catalysed by argininosuccinate lyase: argH (METESE_28850).

[Reaction sequence 9]
1) L-Serine => O-Acetyl-L-serine. L-Serine + Acetyl-CoA <=> O-Acetyl-L-serine + CoA (R00586, EC 2.3.1.30). Catalysed by serine O-acetyltransferase: METESE_08270.
2) O-Acetyl-L-serine + Hydrogen sulfide => L-Cysteine. O-Acetyl-L-serine + Hydrogen sulfide <=> L-Cysteine + Acetate (R00897, EC 2.5.1.47). Catalysed by cysteine synthase: METESE_22700, METESE_35190.

[Reaction sequence 10]
1) L-Serine + L-Homocysteine => L-Cystathionine. L-Serine + L-Homocysteine <=> L-Cystathionine + H2O (R01290, EC 4.2.1.22). Catalysed by cystathionine beta-synthase: METESE_37600.
2) L-Cystathionine => L-Cysteine. L-Cystathionine + H2O <=> L-Cysteine + Ammonia + 2-Oxobutanoate (R01001, EC 4.4.1.1). Catalysed by cystathionine gamma-lyase: METESE_38420.

[Reaction sequence 11 (genes listed for only part of it)]
1) L-Aspartate => 4-Phospho-L-aspartate. Reaction R00480 (METESE_02180, lysC, thrA), as in step 1 of reaction sequence 2.
2) 4-Phospho-L-aspartate => L-Aspartate 4-semialdehyde. Reaction R02291 (METESE_07420), as in step 2 of reaction sequence 2.
3) L-Aspartate 4-semialdehyde => L-Homoserine. Reaction R01773 (thrA), as in step 3 of reaction sequence 4. Alternatively: Reaction R01775 (thrA), as in step 3 of reaction sequence 4.
4) L-Homoserine => O-Succinyl-L-homoserine. Succinyl-CoA + L-Homoserine <=> CoA + O-Succinyl-L-homoserine (R01777, EC 2.3.1.46). Catalysed by homoserine O-acetyltransferase/O-succinyltransferase: metX (METESE_02190).
5) O-Succinyl-L-homoserine => L-Cystathionine. Reaction R03260. No gene is listed for this step.
6) From the product of step 3: L-Homoserine => O-Phospho-L-homoserine. Reaction R01771 (thrB), as in step 4 of reaction sequence 4.
7) O-Phospho-L-homoserine => L-Cystathionine. Reaction R13363. No gene is listed for this step.
8) L-Cystathionine => L-Homocysteine. L-Cystathionine + H2O <=> L-Homocysteine + Ammonia + Pyruvate (R01286, EC 4.4.1.13). Catalysed by cysteine-S-conjugate beta-lyase: METESE_18120.
9) L-Homocysteine => L-Methionine. 5-Methyltetrahydrofolate + L-Homocysteine <=> Tetrahydrofolate + L-Methionine (R00946, EC 2.1.1.13). Catalysed by 5-methyltetrahydrofolate--homocysteine methyltransferase: metH (METESE_02140); methionine synthase / methylenetetrahydrofolate reductase (NADH): metF-2 (METESE_02160).

[Reaction sequence 12 (genes listed for only part of it)]
1) Phosphoenolpyruvate + D-Erythrose 4-phosphate => 2-Dehydro-3-deoxy-D-arabino-heptonate 7-phosphate. Phosphoenolpyruvate + D-Erythrose 4-phosphate + H2O <=> 2-Dehydro-3-deoxy-D-arabino-heptonate 7-phosphate + Orthophosphate (R01826, EC 2.5.1.54). Catalysed by 3-deoxy-7-phosphoheptulonate synthase: METESE_16030, METESE_21360.
2) 2-Dehydro-3-deoxy-D-arabino-heptonate 7-phosphate => 3-Dehydroquinate. 2-Dehydro-3-deoxy-D-arabino-heptonate 7-phosphate <=> 3-Dehydroquinate + Orthophosphate (R03083, EC 4.2.3.4). Catalysed by 3-dehydroquinate synthase: aroB (METESE_22120).
3) 3-Dehydroquinate => 3-Dehydroshikimate. 3-Dehydroquinate <=> 3-Dehydroshikimate + H2O (R03084, EC 4.2.1.10). Catalysed by 3-dehydroquinate dehydratase / shikimate dehydrogenase: METESE_23470.
4) 3-Dehydroshikimate => Shikimate. Shikimate + NADP+ <=> 3-Dehydroshikimate + NADPH + H+ (R02413, EC 1.1.1.25). Catalysed by 3-dehydroquinate dehydratase / shikimate dehydrogenase: METESE_23470.
5) Shikimate => Shikimate 3-phosphate. Reaction R02412. No gene is listed for this step.
6) Shikimate 3-phosphate => 5-O-(1-Carboxyvinyl)-3-phosphoshikimate. Phosphoenolpyruvate + Shikimate 3-phosphate <=> Orthophosphate + 5-O-(1-Carboxyvinyl)-3-phosphoshikimate (R03460, EC 2.5.1.19). Catalysed by 3-phosphoshikimate 1-carboxyvinyltransferase: METESE_21400.
7) 5-O-(1-Carboxyvinyl)-3-phosphoshikimate => Chorismate. 5-O-(1-Carboxyvinyl)-3-phosphoshikimate <=> Chorismate + Orthophosphate (R01714, EC 4.2.3.5). Catalysed by chorismate synthase: METESE_21390.

[Reaction sequence 13]
1) Chorismate => Anthranilate. Chorismate + Ammonia <=> Anthranilate + Pyruvate + H2O (R00985, EC 4.1.3.27). Catalysed by anthranilate synthase component I: trpE (METESE_21380). Alternatively: Chorismate + L-Glutamine <=> Anthranilate + Pyruvate + L-Glutamate (R00986, EC 4.1.3.27). Catalysed by anthranilate synthase component I: trpE.
2) Anthranilate => N-(5-Phospho-D-ribosyl)anthranilate. N-(5-Phospho-D-ribosyl)anthranilate + Diphosphate <=> Anthranilate + 5-Phospho-alpha-D-ribose 1-diphosphate (R01073, EC 2.4.2.18). Catalysed by anthranilate phosphoribosyltransferase: trpD (METESE_21350).
3) N-(5-Phospho-D-ribosyl)anthranilate <=> 1-(2-Carboxyphenylamino)-1-deoxy-D-ribulose 5-phosphate (R03509, EC 5.3.1.24). Catalysed by phosphoribosylanthranilate isomerase: trpF (METESE_21330).
4) 1-(2-Carboxyphenylamino)-1-deoxy-D-ribulose 5-phosphate => Indoleglycerol phosphate. 1-(2-Carboxyphenylamino)-1-deoxy-D-ribulose 5-phosphate <=> Indoleglycerol phosphate + CO2 + H2O (R03508, EC 4.1.1.48). Catalysed by indole-3-glycerol phosphate synthase: trpC (METESE_21340).
5) Indoleglycerol phosphate => L-Tryptophan. L-Serine + Indoleglycerol phosphate <=> L-Tryptophan + D-Glyceraldehyde 3-phosphate + H2O (R02722, EC 4.2.1.20). Catalysed by tryptophan synthase alpha chain: trpA (METESE_21310); tryptophan synthase beta chain: METESE_21320.

[Reaction sequence 14 (genes listed for only part of it)]
1) L-Glutamate => N-Acetyl-L-glutamate. Reaction R00259. No gene is listed for this step.
2) N-Acetyl-L-glutamate => N-Acetyl-L-glutamate 5-phosphate. ATP + N-Acetyl-L-glutamate <=> ADP + N-Acetyl-L-glutamate 5-phosphate (R02649, EC 2.7.2.8). Catalysed by acetylglutamate kinase: argB (METESE_28870).
3) N-Acetyl-L-glutamate 5-phosphate => N-Acetyl-L-glutamate 5-semialdehyde. Reaction R03443. No gene is listed for this step.
4) N-Acetyl-L-glutamate 5-semialdehyde => N-Acetylornithine. N-Acetylornithine + 2-Oxoglutarate <=> N-Acetyl-L-glutamate 5-semialdehyde + L-Glutamate (R02283, EC 2.6.1.11). Catalysed by acetylornithine/N-succinyldiaminopimelate aminotransferase: argD.
5) N-Acetylornithine + Carbamoyl phosphate => N-Acetyl-L-citrulline. Carbamoyl phosphate + N-Acetylornithine <=> Orthophosphate + N-Acetyl-L-citrulline (R07245, EC 2.1.3.9). Catalysed by N-acetylornithine carbamoyltransferase: METESE_28880.
6) N-Acetyl-L-citrulline => L-Citrulline. N-Acetyl-L-citrulline + H2O <=> Acetate + L-Citrulline (R09107, EC 3.5.1.16). Catalysed by acetylornithine deacetylase: METESE_28860.
7) L-Citrulline + L-Aspartate => N-(L-Arginino)succinate. Reaction R01954 (argG), as in step 2 of reaction sequence 8.
8) N-(L-Arginino)succinate => L-Arginine + Fumarate. Reaction R01086 (argH), as in step 3 of reaction sequence 8.

[Reaction sequence 15 (genes listed for only part of it)]
1) 5-Phospho-alpha-D-ribose 1-diphosphate => 1-(5-Phospho-D-ribosyl)-ATP. 1-(5-Phospho-D-ribosyl)-ATP + Diphosphate <=> ATP + 5-Phospho-alpha-D-ribose 1-diphosphate (R01071, EC 2.4.2.17). Catalysed by ATP phosphoribosyltransferase: hisG (METESE_08170).
2) 1-(5-Phospho-D-ribosyl)-ATP => Phosphoribosyl-AMP. Reaction R04035. No gene is listed for this step.
3) Phosphoribosyl-AMP => 5-(5-Phospho-D-ribosylaminoformimino)-1-(5-phosphoribosyl)-imidazole-4-carboxamide. Reaction R04037. No gene is listed for this step.
4) 5-(5-Phospho-D-ribosylaminoformimino)-1-(5-phosphoribosyl)-imidazole-4-carboxamide <=> N-(5'-Phospho-D-1'-ribulosylformimino)-5-amino-1-(5''-phospho-D-ribosyl)-4-imidazolecarboxamide (R04640, EC 5.3.1.16). Catalysed by phosphoribosylformimino-5-aminoimidazole carboxamide ribotide isomerase: METESE_37750.
5) N-(5'-Phospho-D-1'-ribulosylformimino)-5-amino-1-(5''-phospho-D-ribosyl)-4-imidazolecarboxamide => D-erythro-1-(Imidazol-4-yl)glycerol 3-phosphate. N-(5'-Phospho-D-1'-ribulosylformimino)-5-amino-1-(5''-phospho-D-ribosyl)-4-imidazolecarboxamide + L-Glutamine <=> D-erythro-1-(Imidazol-4-yl)glycerol 3-phosphate + 1-(5'-Phosphoribosyl)-5-amino-4-imidazolecarboxamide + L-Glutamate (R04558, EC 4.3.2.10). Catalysed by imidazole glycerol-phosphate synthase subunit HisF: hisF (METESE_08210); imidazole glycerol-phosphate synthase subunit HisH: hisH (METESE_08200).
6) D-erythro-1-(Imidazol-4-yl)glycerol 3-phosphate => 3-(Imidazol-4-yl)-2-oxopropyl phosphate. D-erythro-1-(Imidazol-4-yl)glycerol 3-phosphate <=> 3-(Imidazol-4-yl)-2-oxopropyl phosphate + H2O (R03457, EC 4.2.1.19). Catalysed by imidazoleglycerol-phosphate dehydratase: hisB (METESE_08190).
7) 3-(Imidazol-4-yl)-2-oxopropyl phosphate => L-Histidinol phosphate. L-Histidinol phosphate + 2-Oxoglutarate <=> 3-(Imidazol-4-yl)-2-oxopropyl phosphate + L-Glutamate (R03243, EC 2.6.1.9). Catalysed by histidinol-phosphate aminotransferase: METESE_08180, hisC2 (METESE_11150).
8) L-Histidinol phosphate => L-Histidinol. Reaction R03013. No gene is listed for this step.
9) L-Histidinol => L-Histidinal. L-Histidinol + NAD+ <=> L-Histidinal + NADH + H+ (R03012, EC 1.1.1.23). Catalysed by histidinol dehydrogenase: hisD (METESE_08230).
10) L-Histidinal => L-Histidine. L-Histidinal + H2O + NAD+ <=> L-Histidine + NADH + H+ (R01163, EC 1.1.1.23). Catalysed by histidinol dehydrogenase: hisD.

[Reaction sequence 16 (genes listed for only part of it)]
1) Pyruvate => (R)-2-Methylmalate. Reaction R07399. No gene is listed for this step.
2) (R)-2-Methylmalate => 2-Methylmaleate. (R)-2-Methylmalate <=> 2-Methylmaleate + H2O (R03896, EC 4.2.1.35). Catalysed by 3-isopropylmalate/(R)-2-methylmalate dehydratase large subunit: METESE_02280, leuC_1 (METESE_10180), leuC_2 (METESE_34720); 3-isopropylmalate/(R)-2-methylmalate dehydratase small subunit: METESE_02290, leuD_1 (METESE_10170), leuD_2 (METESE_34710).
3) 2-Methylmaleate => D-erythro-3-Methylmalate. 2-Methylmaleate + H2O <=> D-erythro-3-Methylmalate (R03898, EC 4.2.1.35). Catalysed by 3-isopropylmalate/(R)-2-methylmalate dehydratase large subunit: METESE_02280, leuC_1, leuC_2; 3-isopropylmalate/(R)-2-methylmalate dehydratase small subunit: METESE_02290, leuD_1, leuD_2.
4) D-erythro-3-Methylmalate => 2-Oxobutanoate. 2-Oxobutanoate + CO2 + NADH + H+ <=> D-erythro-3-Methylmalate + NAD+ (R00994, EC 1.1.1.85). Catalysed by 3-isopropylmalate dehydrogenase: leuB (METESE_34730).

[Reaction sequence 17 (genes listed for only part of it)]
1) D-Ribulose 5-phosphate + Formaldehyde <=> D-arabino-Hex-3-ulose 6-phosphate. Reaction R05338. No gene is listed for this step.
2) D-arabino-Hex-3-ulose 6-phosphate <=> D-Fructose 6-phosphate. Reaction R05339. No gene is listed for this step.
3) D-Fructose 6-phosphate <=> D-Fructose 1,6-bisphosphate. ATP + D-Fructose 6-phosphate <=> ADP + D-Fructose 1,6-bisphosphate (R00756, EC 2.7.1.11). Catalysed by 6-phosphofructokinase 1: pfkA (METESE_06840); ATP-dependent phosphofructokinase / diphosphate-dependent phosphofructokinase: pfk-2 (METESE_17230), pfp (METESE_22380), pfk-1 (METESE_30440).
4) D-Fructose 1,6-bisphosphate <=> D-Glyceraldehyde 3-phosphate. D-Fructose 1,6-bisphosphate <=> Glycerone phosphate + D-Glyceraldehyde 3-phosphate (R01068, EC 4.1.2.13). Catalysed by fructose-bisphosphate aldolase, class II: fba (METESE_14270); fructose-bisphosphate aldolase, class I: METESE_14260.

[Further reactions]
  L-Threonine => 2-Oxobutanoate. L-Threonine <=> 2-Oxobutanoate + Ammonia (R00996, EC 4.3.1.19). Catalysed by threonine dehydratase: ilvA2 (METESE_30840).
  L-Methionine => S-Adenosyl-L-methionine. Orthophosphate + Diphosphate + S-Adenosyl-L-methionine <=> ATP + L-Methionine + H2O (R00177, EC 2.5.1.6). Catalysed by S-adenosylmethionine synthetase: metK (METESE_30510).
  N-Acetylornithine => L-Ornithine. N-Acetylornithine + H2O <=> Acetate + L-Ornithine (R00669, EC 3.5.1.16). Catalysed by acetylornithine deacetylase: METESE_28860.
  LysW-gamma-L-alpha-aminoadipyl 6-phosphate => LysW-gamma-L-alpha-aminoadipate 6-semialdehyde. LysW-gamma-L-alpha-aminoadipyl 6-phosphate + NADPH + H+ <=> LysW-gamma-L-alpha-aminoadipate 6-semialdehyde + NADP+ + Orthophosphate (R09777, EC 1.2.1.103). Catalysed by [amino group carrier protein]-6-phospho-L-2-aminoadipate/5-phospho-L-glutamate reductase: argC1 (METESE_28820).
  LysW-L-glutamyl 5-phosphate => LysW-L-glutamate 5-semialdehyde. LysW-L-glutamyl 5-phosphate + NADPH + H+ <=> LysW-L-glutamate 5-semialdehyde + NADP+ + Orthophosphate (R10931, EC 1.2.1.106). Catalysed by [amino group carrier protein]-6-phospho-L-2-aminoadipate/5-phospho-L-glutamate reductase: argC1.
  3-Phosphonooxypyruvate <=> O-Phospho-L-serine. O-Phospho-L-serine + 2-Oxoglutarate <=> 3-Phosphonooxypyruvate + L-Glutamate (R04173, EC 2.6.1.52). Catalysed by phosphoserine aminotransferase: serC (METESE_11380).
  Phenylpyruvate => L-Phenylalanine. L-Phenylalanine + 2-Oxoglutarate <=> Phenylpyruvate + L-Glutamate (R00694, EC 2.6.1.1, 2.6.1.9). Catalysed by aspartate aminotransferase: METESE_07450, METESE_30480, aspC1 (METESE_34280); histidinol-phosphate aminotransferase: METESE_08180, hisC2.
  Prephenate => 3-(4-Hydroxyphenyl)pyruvate. Prephenate + NAD+ <=> 3-(4-Hydroxyphenyl)pyruvate + CO2 + NADH + H+ (R01728, EC 1.3.1.12). Catalysed by prephenate dehydrogenase: METESE_34750.
  3-(4-Hydroxyphenyl)pyruvate => L-Tyrosine. L-Tyrosine + 2-Oxoglutarate <=> 3-(4-Hydroxyphenyl)pyruvate + L-Glutamate (R00734, EC 2.6.1.1, 2.6.1.9). Catalysed by aspartate aminotransferase: METESE_07450, METESE_30480, aspC1; histidinol-phosphate aminotransferase: METESE_08180, hisC2.
  D-Ribose 5-phosphate => 5-Phospho-alpha-D-ribose 1-diphosphate. ATP + D-Ribose 5-phosphate <=> AMP + 5-Phospho-alpha-D-ribose 1-diphosphate (R01049, EC 2.7.6.1). Catalysed by ribose-phosphate pyrophosphokinase: prs (METESE_03450).
  Pyruvate => Oxaloacetate. ATP + Pyruvate + HCO3- <=> ADP + Orthophosphate + Oxaloacetate (R00344, EC 6.4.1.1). Catalysed by pyruvate carboxylase subunit B: METESE_10940.
  3-Methyl-2-oxobutanoic acid => alpha-Isopropylmalate. alpha-Isopropylmalate + CoA <=> Acetyl-CoA + 3-Methyl-2-oxobutanoic acid + H2O (R01213, EC 2.3.3.13). Catalysed by 2-isopropylmalate synthase: leuA (METESE_34660).
  alpha-Isopropylmalate => (2R,3S)-3-Isopropylmalate. (2R,3S)-3-Isopropylmalate <=> alpha-Isopropylmalate (R10170, EC 4.2.1.33). Catalysed by 3-isopropylmalate/(R)-2-methylmalate dehydratase large subunit: METESE_02280, leuC_1, leuC_2; 3-isopropylmalate/(R)-2-methylmalate dehydratase small subunit: METESE_02290, leuD_1, leuD_2.
  (2R,3S)-3-Isopropylmalate => 4-Methyl-2-oxopentanoate. (2R,3S)-3-Isopropylmalate + NAD+ <=> 4-Methyl-2-oxopentanoate + CO2 + NADH + H+ (R10052, EC 1.1.1.85). Catalysed by 3-isopropylmalate dehydrogenase: leuB.
  L-Aspartate <=> Oxaloacetate. L-Aspartate + 2-Oxoglutarate <=> Oxaloacetate + L-Glutamate (R00355, EC 2.6.1.1). Catalysed by aspartate aminotransferase: METESE_07450, METESE_30480, aspC1.
  L-Aspartate => L-Asparagine. ATP + L-Aspartate + L-Glutamine + H2O <=> AMP + Diphosphate + L-Asparagine + L-Glutamate (R00578, EC 6.3.5.4). Catalysed by asparagine synthase (glutamine-hydrolysing): asnB (METESE_34760).
  L-Glutamate => L-Glutamine. ATP + L-Glutamate + Ammonia <=> ADP + Orthophosphate + L-Glutamine (R00253, EC 6.3.1.2). Catalysed by glutamine synthetase: METESE_02300, METESE_34640, glnA (METESE_36770).
  L-Glutamine => L-Glutamate. 2 L-Glutamate + NADP+ <=> L-Glutamine + 2-Oxoglutarate + NADPH + H+ (R00114, EC 1.4.1.13). Catalysed by glutamate synthase (NADPH) small chain: METESE_06730.
  L-Threonine <=> Glycine. L-Threonine <=> Glycine + Acetaldehyde (R00751, EC 4.1.2.48). Catalysed by threonine aldolase: ltaA (METESE_18450).
  Glycine <=> L-Serine. 5,10-Methylenetetrahydrofolate + Glycine + H2O <=> Tetrahydrofolate + L-Serine (R00945, EC 2.1.2.1). Catalysed by glycine hydroxymethyltransferase: glyA (METESE_00090).
  L-Serine => Pyruvate. L-Serine <=> Pyruvate + Ammonia (R00220, EC 4.3.1.17, 4.3.1.19). Catalysed by L-serine dehydratase: METESE_17440, METESE_17450; threonine dehydratase: ilvA2.
  (S)-1-Pyrroline-5-carboxylate => L-Proline. L-Proline + NAD+ <=> (S)-1-Pyrroline-5-carboxylate + NADH + H+ (R01248, EC 1.5.1.2). Catalysed by pyrroline-5-carboxylate reductase: proC.
  O-Phospho-L-serine => L-Cysteine. O-Phospho-L-serine + Hydrogen sulfide <=> L-Cysteine + Orthophosphate (R07274, EC 2.5.1.47). Catalysed by cysteine synthase: METESE_22700, METESE_35190.
  L-Phenylalanine => L-Tyrosine. Tetrahydrobiopterin + L-Phenylalanine + Oxygen <=> Dihydrobiopterin + L-Tyrosine + H2O (R01795, EC 1.14.16.1). Catalysed by phenylalanine-4-hydroxylase: METESE_32290.
  O-Acetyl-L-serine => S-Sulfo-L-cysteine. O-Acetyl-L-serine + Thiosulfate <=> S-Sulfo-L-cysteine + Acetate (R03132, EC 2.5.1.144). Catalysed by S-sulfo-L-cysteine synthase (O-acetyl-L-serine-dependent): METESE_35830.
  L-Histidinol => L-Histidine. L-Histidinol + 2 NAD+ + H2O <=> L-Histidine + 2 NADH + 2 H+ (R01158, EC 1.1.1.23). Catalysed by histidinol dehydrogenase: hisD.
  L-Leucine <=> 4-Methyl-2-oxopentanoate. L-Leucine + 2-Oxoglutarate <=> 4-Methyl-2-oxopentanoate + L-Glutamate (R01090, EC 2.6.1.42). Catalysed by branched-chain amino acid aminotransferase: ilvE.

The pathway described above: Biosynthesis of amino acids - Mesoterricola sediminis
KEGG pathway msea01230
Class: Pathway map

[Modules complete in this genome]
  Valine/isoleucine biosynthesis, pyruvate => valine / 2-oxobutanoate => isoleucine (M00019)
  Cysteine biosynthesis, serine => cysteine (M00021)
  Cysteine biosynthesis, homocysteine + serine => cysteine (M00338)
  Citrate cycle, first carbon oxidation, oxaloacetate => 2-oxoglutarate (M00010)
  Glycolysis, core module involving three-carbon compounds (M00002)
  PRPP biosynthesis, ribose-5P => PRPP (M00005)
  Pentose phosphate pathway, non-oxidative phase, fructose-6P => ribose-5P (M00007)
  Proline biosynthesis, glutamate => proline (M00015)
  Lysine biosynthesis, succinyl-DAP pathway, aspartate => lysine (M00016)
  Threonine biosynthesis, aspartate => homoserine => threonine (M00018)
  Isoleucine biosynthesis, threonine => 2-oxobutanoate => isoleucine (M00570)
  Leucine biosynthesis, 2-oxoisovalerate => 2-oxoisocaproate (M00432)
  Arginine biosynthesis, ornithine => arginine (M00844)
